Methane metabolism in Oryzisolibacter propanilivorax
Subsystem of 1527607.0 (lanl/friendlyNets), a genome-scale metabolic model of Oryzisolibacter propanilivorax. It holds 6 reactions and 4 genes.
The model file names no subsystems; reactions are grouped by the subsystem or pathway that their identifiers have in BiGG, VMH, KEGG or MetaCyc, so a group may be only a fragment of its pathway.

- D-fructose-1,6-bisphosphate + H2O => D-fructose-6-phosphate + Phosphate in the cytosol. D-Fructose-1,6-bisphosphate 1-phosphohydrolase (EC 3.1.3.11), encoded by SDM37290.1.
- D-fructose-1,6-bisphosphate <=> Glycerone-phosphate + Glyceraldehyde3-phosphate in the cytosol. D-fructose-1,6-bisphosphate D-glyceraldehyde-3-phosphate-lyase (glycerone-phosphate-forming) (EC 4.1.2.13), encoded by SDM07505.1.
- Methanol + NAD => NADH + Formaldehyde + H+ in the cytosol. methanol:NAD+ oxidoreductase (EC 1.1.1.244), no gene assigned.
- Formaldehyde + GSH <=> S-(Hydroxymethyl)glutathione in the cytosol. S-(hydroxymethyl)glutathione synthase (EC 4.4.1.22), no gene assigned.
- S-(Hydroxymethyl)glutathione + NAD <=> S-Formylglutathione + NADH + H+ in the cytosol. S-(hydroxymethyl)glutathione dehydrogenase (EC 1.-.-.-, 1.1.1.284), encoded by SDM42148.1.
- H2O + S-Formylglutathione <=> GSH + Formate + H+ in the cytosol. S-Formylglutathione hydrolase (EC 3.1.2.12), encoded by SDM42168.1.

Genes: SDM42148.1, SDM37290.1, SDM07505.1, SDM42168.1